Propanoate metabolism in Staphylococcus aureus M0396
Subsystem of AGORA2 Staphylococcus aureus M0396, a genome-scale metabolic model of Staphylococcus aureus M0396, version 2.01. It holds 5 reactions and 7 genes.

- Acetoacetate + ATP + CoA -> Acetoacetyl-CoA + AMP + Diphosphate in the cytosol. Acetoacetyl Coenzyme A:Acetate Coa-Transferase (EC 6.2.1.16), encoded by (UI7_RS05615 or UI7_RS05855 or UI7_RS07520) and unknown gene.
- 2-Oxobutanoate + CoA -> Formate + Propanoyl-CoA in the cytosol. 2-Oxobutanoate formate lyase (EC 2.3.1.54), encoded by UI7_RS05815.
- phosphate + Propanoyl-CoA -> CoA + Propanoyl phosphate in the cytosol. Phosphate acetyltransferase (EC 2.3.1.8), encoded by UI7_RS07585.
- ADP + Propanoyl phosphate <-> ATP + Propionate in the cytosol. Propionate kinase (EC 2.7.2.1), encoded by UI7_RS13005.
- ATP + CoA + Propionate -> ADP + phosphate + Propanoyl-CoA in the cytosol. Acetate Coenzyme A Ligase (ADP-Forming) (EC 6.2.1.13), encoded by UI7_RS13115 and unknown gene.

Genes: UI7_RS05615, UI7_RS05855, UI7_RS07520, UI7_RS13115, UI7_RS05815, UI7_RS13005, UI7_RS07585